Nitrogen metabolism - Sphingorhabdus sp. SMR4y
KEGG pathway sfla00910
Organism: Sphingorhabdus sp. SMR4y (Prokaryotes > Bacteria > Alphaproteobacteria > Sphingorhabdus)
Derived from the reference map by orthology, which does not show that the pathway is active here.
Class: Metabolism > Energy metabolism

[Assimilatory nitrate reduction, nitrate => ammonia (module M00531, complete in this genome)]
1) Nitrate <=> Nitrite. Nitrite + Acceptor + H2O <=> Nitrate + Reduced acceptor (R00798, EC 1.7.99.-). Catalysed by assimilatory nitrate reductase catalytic subunit: nasA (SPHFLASMR4Y_02546).
2) Nitrite => Ammonia. Ammonia + 3 NAD+ + 2 H2O <=> Nitrite + 3 NADH + 3 H+ (R00787, EC 1.7.1.4). Catalysed by nitrite reductase [NAD(P)H] small subunit: nasE (SPHFLASMR4Y_02545); nitrite reductase [NAD(P)H] large subunit: nasD (SPHFLASMR4Y_02544). Alternatively: Ammonia + 3 NADP+ + 2 H2O <=> Nitrite + 3 NADPH + 3 H+ (R00789, EC 1.7.1.4). Catalysed by nitrite reductase [NAD(P)H] small subunit: nasE; nitrite reductase [NAD(P)H] large subunit: nasD.

[Further reactions]
- Ammonia => L-Glutamine. ATP + L-Glutamate + Ammonia <=> ADP + Orthophosphate + L-Glutamine (R00253, EC 6.3.1.2). Catalysed by glutamine synthetase: glnA (SPHFLASMR4Y_01516).
- L-Glutamate <=> Ammonia. L-Glutamate + NAD+ + H2O <=> 2-Oxoglutarate + Ammonia + NADH + H+ (R00243, EC 1.4.1.2). Catalysed by glutamate dehydrogenase: gdhB (SPHFLASMR4Y_02084).
- L-Glutamate <=> Ammonia. L-Glutamate + NADP+ + H2O <=> 2-Oxoglutarate + Ammonia + NADPH + H+ (R00248, EC 1.4.1.13, 1.4.1.4). Catalysed by glutamate dehydrogenase (NADP+): gdhA (SPHFLASMR4Y_01413); glutamate synthase (NADPH) large chain: gltB (SPHFLASMR4Y_01471), gltB (SPHFLASMR4Y_02531); glutamate synthase (NADPH) small chain: gltD (SPHFLASMR4Y_01472), gltD (SPHFLASMR4Y_02533).
- L-Glutamine => L-Glutamate. 2 L-Glutamate + NADP+ <=> L-Glutamine + 2-Oxoglutarate + NADPH + H+ (R00114, EC 1.4.1.13). Catalysed by glutamate synthase (NADPH) large chain: gltB; glutamate synthase (NADPH) small chain: gltD.
- CO2 => HCO3-. HCO3- + H+ <=> CO2 + H2O (R10092, EC 4.2.1.1). Catalysed by carbonic anhydrase: cynT (SPHFLASMR4Y_00761).
- 2-Nitropropane => Nitrite. Ethylnitronate + Oxygen + Reduced FMN <=> Acetaldehyde + Nitrite + FMN + H2O (R00025, EC 1.13.12.16). Catalysed by nitronate monooxygenase: SPHFLASMR4Y_00915.

[Other genes on the map]
- nrtA (SPHFLASMR4Y_02540): nitrate transport protein NrtA [K15576]
- cmpB (SPHFLASMR4Y_02541): bicarbonate transport system permease protein CmpB [K15577]
- glnQ (SPHFLASMR4Y_02542): glutamine ABC transporter ATP-binding protein [K15578; EC 7.3.2.4]

[Modules complete in this genome]
- Assimilatory nitrate reduction, nitrate => ammonia (M00531)
